Path2Models BMID000000140832: Histidine metabolism
Organism: Dinoroseobacter shibae (strain DFL 12)
10 reactions and 16 genes.
The model assigns no subsystems; reactions are grouped by the KEGG pathway of their KEGG reaction, so a group may be only a fragment of its pathway. Arrows are two-way because the pipeline did not curate directions.

1. 1-(5-phospho-D-ribosyl)-ATP:diphosphate phospho-alpha-D-ribosyl-transferase, EC 2.4.2.17
   ATP + 5-phosphoribosyl diphosphate <-> diphosphate(3-) + 1-(5-phospho-D-ribosyl)-ATP  (intracellular)
   Genes: Dshi_2953 or Dshi_2954

2. Phosphoribosyl-ATP pyrophosphohydrolase, EC 3.6.1.31
   H(+) + diphosphate(3-) + 1-(5-phosphoribosyl)-5'-AMP <-> 1-(5-phospho-D-ribosyl)-ATP + H2O  (intracellular)
   Genes: Dshi_2575

3. 5-Amino-2-oxopentanoate:2-oxoglutarate aminotransferase, EC 2.6.1.9
   3-(imidazol-4-yl)-2-oxopropyl phosphate(2-) + L-glutamate <-> L-histidinol phosphate(1-) + 2-oxoglutarate  (intracellular)
   Genes: Dshi_2088 or Dshi_2946

4. D-erythro-1-(Imidazol-4-yl)glycerol 3-phosphate hydro-lyase, EC 4.2.1.19
   3-(imidazol-4-yl)-2-oxopropyl phosphate(2-) + H2O <-> D-erythro-1-(imidazol-4-yl)glycerol 3-phosphate(2-)  (intracellular)
   Genes: Dshi_0794

5. R04558, EC 2.4.2.-, 4.1.3.-
   H(+) + D-erythro-1-(imidazol-4-yl)glycerol 3-phosphate(2-) + 5-amino-1-(5-phospho-D-ribosyl)imidazole-4-carboxamide(2-) + L-glutamate <-> 5-[(5-phospho-1-deoxy-D-ribulos-1-ylimino)methylamino]-1-(5-phospho-D-ribosyl)imidazole-4-carboxamide + L-glutamine zwitterion  (intracellular)
   Genes: Dshi_2576 or Dshi_0795

6. N-(5'-Phospho-D-ribosylformimino)-5-amino-1- (5''-phospho-D-ribosyl)-4-imidazolecarboxamide ketol-isomerase, EC 5.3.1.16
   1-(5-phospho-D-ribosyl)-5-[(5-phospho-D-ribosylamino)methylideneamino]imidazole-4-carboxamide(4-) <-> 5-[(5-phospho-1-deoxy-D-ribulos-1-ylimino)methylamino]-1-(5-phospho-D-ribosyl)imidazole-4-carboxamide  (intracellular)
   Genes: Dshi_2578

7. 1-(5-phospho-D-ribosyl)-AMP 1,6-hydrolase, EC 3.5.4.19
   1-(5-phospho-D-ribosyl)-5-[(5-phospho-D-ribosylamino)methylideneamino]imidazole-4-carboxamide(4-) <-> 1-(5-phosphoribosyl)-5'-AMP + H2O  (intracellular)
   Genes: Dshi_1515

8. Imidazole acetaldehyde:NAD+ oxidoreductase, EC 1.2.1.3
   2 H(+) + NADH(2-) + imidazole-4-acetate <-> imidazole-4-acetaldehyde + H2O + NAD(+)  (intracellular)
   Genes: Dshi_0577 or Dshi_1095 or Dshi_1430 or Dshi_3017 or Dshi_3021

9. L-histidinal:NAD+ oxidoreductase, EC 1.1.1.23
   H2O + L-histidinal + NAD(+) <-> 2 H(+) + NADH(2-) + L-histidine zwitterion  (intracellular)
   Genes: Dshi_0979

10. L-Histidinol:NAD+ oxidoreductase, EC 1.1.1.23
   H(+) + NADH(2-) + L-histidinal <-> L-histidinol(1+) + NAD(+)  (intracellular)
   Genes: Dshi_0979